AGORA2 Escherichia coli OK1180: Unassigned
Organism: Escherichia coli OK1180
5 reactions and 3 genes.

1. Propanoate:CoA ligase (AMP-forming) irreversible (r0318i)
   ATP + H+ + Propionate -> Propinol adenylate + Diphosphate  (cytosol)
   Genes: ECOK1180_RS05545

2. Propinol Adenylate:Coa Ligase (AMP-Forming) Ec:6.2.1.17 Ec:6.2.1.1 (r0220)
   Propinol adenylate + CoA <-> AMP + H+ + Propanoyl-CoA  (cytosol)
   Genes: ECOK1180_RS05545
   MetaNetX MNXR5630

3. ATP:(R)-Glycerate 3-Phosphotransferase Ec:2.7.1.31 (r0339)
   ATP + D-glycerate -> 3-Phospho-D-glycerate + ADP + H+  (cytosol)
   Genes: ECOK1180_RS13885
   MetaNetX MNXR2756

4. Isocitrate:NADP+ Oxidoreductase (Decarboxylating) Ec:1.1.1.42 (r0422)
   Isocitrate + NADP+ <-> oxalatosuccinate(3-) + H+ + NADPH  (cytosol)
   Genes: ECOK1180_RS17090
   KEGG R01899; MetaNetX MNXR105340

5. Oxalosuccinate:NADP+ Oxidoreductase (Decarboxylating) Ec:1.1.1.42 (r0082)
   oxalatosuccinate(3-) + H+ -> 2-Oxoglutarate + CO2  (cytosol)
   Genes: ECOK1180_RS17090
   KEGG R00268; MetaNetX MNXR105305